Glycine, serine, alanine, and threonine metabolism in Pseudomonas alcaliphila 34
Subsystem of AGORA 1.03 Pseudomonas alcaliphila 34, a genome-scale metabolic model of Pseudomonas alcaliphila 34. It holds 22 reactions and 49 genes.

1. aspartate kinase, irreversible
   L-aspartate(1-) + ATP => 4-Phospho-L-aspartate + ADP  (cytosol)
   Genes: 1248438.3.peg.2989

2. aspartate-semialdehyde dehydrogenase, EC 1.2.1.11
   L-Aspartate 4-semialdehyde + NADP+ + phosphate <=> 4-Phospho-L-aspartate + H+ + NADPH  (cytosol)
   Genes: 1248438.3.peg.2755 or 1248438.3.peg.2756 or 1248438.3.peg.3201

3. Choline sulfate sulfohydrolase, EC 3.1.6.6
   Choline sulfate + H2O => Choline + H+ + sulfate  (cytosol)
   Genes: g.25866.CDS.1848

4. choline dehydrogenase, EC 1.1.1, 1.1.1.1
   Choline + NAD+ => betaine aldehyde + H+ + NADH  (cytosol)
   Genes: (g.25866.CDS.346 or g.25866.CDS.3630) or (g.25866.CDS.634 or g.25866.CDS.2532 or g.25866.CDS.4085 or g.25866.CDS.4267 or g.25866.CDS.3333 or g.25866.CDS.1359 or g.25866.CDS.329 or g.25866.CDS.1658)

5. betaine-aldehyde dehydrogenase, EC 1.2.1.8
   betaine aldehyde + H2O + NAD+ => glycine betaine + 2 H+ + NADH  (cytosol)
   Genes: g.25866.CDS.3326

6. betaine-aldehyde dehydrogenase, EC 1.2.1.8
   betaine aldehyde + H2O + NADP+ => glycine betaine + 2 H+ + NADPH  (cytosol)
   Genes: g.25866.CDS.3326

7. homoserine dehydrogenase (NADH)
   L-homoserine + NAD+ <=> L-Aspartate 4-semialdehyde + H+ + NADH  (cytosol)
   Genes: 1248438.3.peg.2070 or 1248438.3.peg.383

8. homoserine dehydrogenase (NADPH), EC 1.1.1.3
   L-homoserine + NADP+ <=> L-Aspartate 4-semialdehyde + H+ + NADPH  (cytosol)
   Genes: 1248438.3.peg.2070 or 1248438.3.peg.383

9. homoserine kinase, EC 2.7.1.39
   ATP + L-homoserine => ADP + H+ + O-phosphonato-L-homoserine(2-)  (cytosol)
   Genes: 1248438.3.peg.1781 or 1248438.3.peg.2202

10. Threonine Synthase, EC 4.2.3.1
   H2O + O-phosphonato-L-homoserine(2-) => phosphate + L-threonine  (cytosol)
   Genes: 1248438.3.peg.382

11. Threonine Aldolase
   L-threonine <=> acetaldehyde + Glycine  (cytosol)
   Genes: 1248438.3.peg.1145 or 1248438.3.peg.2991

12. 5-aminolevulinate synthase
   Glycine + H+ + Succinyl-CoA => 5-Amino-4-oxopentanoate + CO2 + CoA  (cytosol)
   Genes: g.25866.CDS.1152

13. glycine-cleavage complex, EC 1.4.4.2
   Glycine + H+ + Lipoylprotein => S-Aminomethyldihydrolipoylprotein + CO2  (cytosol)
   Genes: g.25866.CDS.3398

14. glycine cleavage complex, EC 2.1.2.10
   S-Aminomethyldihydrolipoylprotein + 5,6,7,8-Tetrahydrofolate => Dihydrolipolprotein + 5,10-Methylenetetrahydrofolate + Ammonium  (cytosol)
   Genes: ((g.25866.CDS.3709 or g.25866.CDS.3499) and (g.25866.CDS.3545 or g.25866.CDS.3841)) or g.25866.CDS.4508

15. glycine-cleavage complex, EC 1.8.1.4
   Dihydrolipolprotein + NAD+ => H+ + Lipoylprotein + NADH  (cytosol)
   Genes: (g.25866.CDS.3398 and (g.25866.CDS.3545 or g.25866.CDS.3841)) or unknown genes and (g.25866.CDS.3545 or g.25866.CDS.3841))

16. Glycine Hydroxymethyltransferase, Reversible, EC 2.1.2.1
   L-serine + 5,6,7,8-Tetrahydrofolate <=> Glycine + H2O + 5,10-Methylenetetrahydrofolate  (cytosol)
   Genes: 1248438.3.peg.1143 or 1248438.3.peg.3350 or 1248438.3.peg.4355

17. L-Threonine Deaminase, EC 4.3.1.19
   L-threonine => 2-Oxobutanoate + Ammonium  (cytosol)
   Genes: 1248438.3.peg.1248 or 1248438.3.peg.1667 or 1248438.3.peg.754

18. 3-Phospho-D-glycerateNAD+ 2-oxidoreductase
   3-Phospho-D-glycerate + NAD+ <=> 3-phosphonatooxypyruvate(3-) + H+ + NADH  (cytosol)
   Genes: 1248438.3.peg.1259 or 1248438.3.peg.2886 or 1248438.3.peg.3485 or 1248438.3.peg.3530 or 1248438.3.peg.650

19. Phosphoserine Transaminase, EC 2.6.1.52
   3-phosphonatooxypyruvate(3-) + L-glutamate(1-) => 2-Oxoglutarate + O-Phospho-L-serine  (cytosol)
   Genes: 1248438.3.peg.2798

20. Phosphoserine Phosphatase (L-Serine), EC 3.1.3.3
   H2O + O-Phospho-L-serine => phosphate + L-serine  (cytosol)
   Genes: 1248438.3.peg.1246 or 1248438.3.peg.3370 or 1248438.3.peg.4176

21. sarcosine oxidase, EC 1.5.3.1
   H2O + O2 + Sarcosine => formaldehyde + Glycine + Hydrogen peroxide  (cytosol)
   Genes: (g.25866.CDS.1622 or g.25866.CDS.317) and g.25866.CDS.1882

22. d_Serine deaminase, EC 4.3.1.18
   D-serine => Ammonium + pyruvate  (cytosol)
   Genes: g.25866.CDS.36

Genes: g.25866.CDS.1152, 1248438.3.peg.2755, 1248438.3.peg.2756, 1248438.3.peg.3201, 1248438.3.peg.2989, g.25866.CDS.3326, g.25866.CDS.346, g.25866.CDS.3630, g.25866.CDS.634, g.25866.CDS.2532, g.25866.CDS.4085, g.25866.CDS.4267, g.25866.CDS.3333, g.25866.CDS.1359, g.25866.CDS.329, g.25866.CDS.1658, g.25866.CDS.1848, g.25866.CDS.3398, g.25866.CDS.3709, g.25866.CDS.3499, g.25866.CDS.3545, g.25866.CDS.3841, g.25866.CDS.4508, 1248438.3.peg.1143, 1248438.3.peg.3350, 1248438.3.peg.4355, 1248438.3.peg.2070, 1248438.3.peg.383, 1248438.3.peg.1781, 1248438.3.peg.2202, 1248438.3.peg.1259, 1248438.3.peg.2886, 1248438.3.peg.3485, 1248438.3.peg.3530, 1248438.3.peg.650, 1248438.3.peg.2798, 1248438.3.peg.1246, 1248438.3.peg.3370, 1248438.3.peg.4176, g.25866.CDS.1622, g.25866.CDS.317, g.25866.CDS.1882, g.25866.CDS.36, 1248438.3.peg.1145, 1248438.3.peg.2991, 1248438.3.peg.1248, 1248438.3.peg.1667, 1248438.3.peg.754, 1248438.3.peg.382